Path2Models BMID000000140948: Butirosin and neomycin biosynthesis
Organism: Bifidobacterium longum (strain DJO10A)
2 reactions and 2 genes.
The model assigns no subsystems; reactions are grouped by the KEGG pathway of their KEGG reaction, so a group may be only a fragment of its pathway. Arrows are two-way because the pipeline did not curate directions.

- H(+) + beta-D-glucose 6-phosphate(2-) + ADP ⇌ ATP + D-glucopyranose in the intracellular. ATP:D-glucose 6-phosphotransferase (EC 2.7.1.1, 2.7.1.2), encoded by BLD_1856. KEGG R00299.
- 2 H(+) + NADH(2-) + flavin mononucleotide ⇌ FMNH2 + NAD(+) in the intracellular. FMNH2:NAD+ oxidoreductase (EC 1.5.1.-, 1.5.1.29, 1.5.1.39, 1.5.1.41, 1.5.1.42), encoded by MetaCyc_GJB4_1007_MONOMER. KEGG R05705.

Genes: BLD_1856, MetaCyc_GJB4_1007_MONOMER